One subsystem of Path2Models BMID000000140300, a genome-scale metabolic model of Streptococcus pneumoniae (strain 670-6B): 14 reactions and 8 genes.
The model assigns no subsystems; reactions are grouped by the KEGG pathway of their KEGG reaction, so a group may be only a fragment of its pathway. Arrows are two-way because the pipeline did not curate directions.

- H2O + L-isoleucine zwitterion + dioxygen ⇌ NH4(+) + hydrogen peroxide + (S)-3-methyl-2-oxovalerate in the intracellular. L-Isoleucine:oxygen oxidoreductase (deaminating) (EC 1.4.3.2), encoded by SP670_1469.
- 2-oxoglutarate + L-isoleucine zwitterion ⇌ (S)-3-methyl-2-oxovalerate + L-glutamate in the intracellular. L-Isoleucine:2-oxoglutarate aminotransferase (EC 2.6.1.42, 2.6.1.67), encoded by SP670_1469 or MetaCyc_GHX7_1464_MONOMER.
- 2 H(+) + (S)-3-methyl-2-oxovalerate + Thiamine diphosphate ⇌ CO(2) + 2-Methyl-1-hydroxybutyl-TPP in the intracellular. R07603 (EC 1.2.4.4), encoded by SP670_1111.
- H(+) + [Dihydrolipoyllysine-residue (2-methylpropanoyl)transferase] S-(2-methylbutanoyl)dihydrolipoyllysine + Thiamine diphosphate ⇌ 2-Methyl-1-hydroxybutyl-TPP + Enzyme N6-(lipoyl)lysine in the intracellular. R07604 (EC 1.2.4.4), encoded by SP670_1111.
- H(+) + NADH(2-) + Enzyme N6-(lipoyl)lysine ⇌ dihydrolipoylprotein + NAD(+) in the intracellular. enzyme N6-(dihydrolipoyl)lysine:NAD+ oxidoreductase (EC 1.8.1.4), encoded by SP670_1111 or SP670_1108 or SP670_1109 or SP670_1110.
- dihydrolipoylprotein + 2-methylbutanoyl-CoA ⇌ CoA + [Dihydrolipoyllysine-residue (2-methylpropanoyl)transferase] S-(2-methylbutanoyl)dihydrolipoyllysine in the intracellular. (S)-2-methylbutanoyl-CoA:enzyme N6-(dihydrolipoyl)lysine S-(2-methylbutanoyl)transferase (EC 2.3.1.168), encoded by SP670_1111.
- H(+) + NADH(2-) + NH4(+) + 4-methyl-2-oxopentanoate ⇌ L-leucine zwitterion + H2O + NAD(+) in the intracellular. L-leucine:NAD+ oxidoreductase (deaminating) (EC 1.4.1.9), encoded by SP670_1469.
- 4-methyl-2-oxopentanoate + L-glutamate ⇌ L-leucine zwitterion + 2-oxoglutarate in the intracellular. L-Leucine:2-oxoglutarate aminotransferase (EC 2.6.1.42, 2.6.1.6, 2.6.1.67), encoded by SP670_1469 or MetaCyc_GHX7_1464_MONOMER.
- 3-methyl-2-oxobutanoate + L-glutamate ⇌ L-valine zwitterion + 2-oxoglutarate in the intracellular. L-Valine:2-oxoglutarate aminotransferase (EC 2.6.1.42, 2.6.1.6), encoded by SP670_1469 or SP670_2072 or MetaCyc_GHX7_1464_MONOMER.
- 2-oxoglutarate + (S)-3-aminoisobutyric acid zwitterion ⇌ L-glutamate + (S)-methylmalonate semialdehyde in the intracellular. L-3-amino-isobutanoate:2-oxoglutarate aminotransferase (EC 2.6.1.22), no gene assigned.
- 3-hydroxy-2-isobutyrate + NAD(+) ⇌ H(+) + NADH(2-) + (S)-methylmalonate semialdehyde in the intracellular. 3-Hydroxy-2-methylpropanoate:NAD+ oxidoreductase (EC 1.1.1.31, 1.1.1.35), no gene assigned.
- H(+) + NADH(2-) + NH4(+) + 3-methyl-2-oxobutanoate ⇌ L-valine zwitterion + H2O + NAD(+) in the intracellular. L-Valine:NAD+ oxidoreductase(deaminating) (EC 1.4.1.23, 1.4.1.9), encoded by SP670_1469 or SP670_2072.
- H(+) + CoA + (3S)-3-hydroxy-3-methylglutaryl-CoA(5-) ⇌ acetoacetyl-CoA(4-) + H2O + acetyl-CoA(4-) in the intracellular. acetyl-CoA:acetoacetyl-CoA C-acetyltransferase (thioester-hydrolysing, carboxymethyl-forming) (EC 2.3.3.10, 4.1.3.5), encoded by SP670_1820.
- acetoacetate + acetyl-CoA(4-) ⇌ (3S)-3-hydroxy-3-methylglutaryl-CoA(5-) in the intracellular. (S)-3-hydroxy-3-methylglutaryl-CoA acetoacetate-lyase (acetyl-CoA-forming) (EC 4.1.3.4), no gene assigned.

Genes: SP670_1111, SP670_1108, SP670_1109, SP670_1110, SP670_1820, SP670_1469, SP670_2072, MetaCyc_GHX7_1464_MONOMER

Subsystem: Valine, leucine and isoleucine degradation